AGORA2 Helicobacter bilis ATCC 43879: Fatty acid synthesis
Organism: Helicobacter bilis ATCC 43879
91 reactions and 15 genes.
Reactions are grouped by the subsystem they have in other AGORA2 strains.

1. 3-oxoacyl-[acyl-carrier-protein] synthase (n-C10:0) (3OAS100), EC 2.3.1.41
   H+ + Malonyl-[acyl-carrier protein] + Octanoyl-ACP (n-C8:0ACP) → 3-Oxodecanoyl-[acyl-carrier protein] + acyl carrier protein + CO2  (cytoplasm)
   Genes: (613026.4.peg.162 and 613026.4.peg.587) or (613026.4.peg.553 and 613026.4.peg.587)

2. 3-oxoacyl-[acyl-carrier-protein] reductase (n-C10:0) (3OAR100), EC 1.1.1.100
   3-Oxodecanoyl-[acyl-carrier protein] + H+ + NADPH ⇌ (R)-3-Hydroxydecanoyl-[acyl-carrier protein] + NADP+  (cytoplasm)
   Genes: 613026.4.peg.1443 or 613026.4.peg.1517 or 613026.4.peg.1681 or 613026.4.peg.1777 or 613026.4.peg.548 or 613026.4.peg.555

3. 3-hydroxyacyl-[acyl-carrier-protein] dehydratase (n-C10:0) (3HAD100), EC 4.2.1.59
   (R)-3-Hydroxydecanoyl-[acyl-carrier protein] → H2O + trans-Dec-2-enoyl-[acyl-carrier protein]  (cytoplasm)
   Genes: 613026.4.peg.1462 or (613026.4.peg.1514 and 613026.4.peg.1515)

4. acyl-[acyl-carrier-protein] synthetase  (n-C12:0) (AACPS7), EC 6.2.1.20
   acyl carrier protein + ATP + laurate → AMP + Dodecanoyl-ACP (n-C12:0ACP) + Diphosphate  (cytoplasm)

5. 3-oxoacyl-[acyl-carrier-protein] synthase (n-C14:0) (3OAS140), EC 2.3.1.41
   Dodecanoyl-ACP (n-C12:0ACP) + H+ + Malonyl-[acyl-carrier protein] → 3-Oxotetradecanoyl-[acyl-carrier protein] + acyl carrier protein + CO2  (cytoplasm)
   Genes: (613026.4.peg.162 and 613026.4.peg.587) or (613026.4.peg.553 and 613026.4.peg.587)

6. 3-oxoacyl-[acyl-carrier-protein] reductase (n-C14:0) (3OAR140), EC 1.1.1.100
   3-Oxotetradecanoyl-[acyl-carrier protein] + H+ + NADPH ⇌ (R)-3-Hydroxytetradecanoyl-[acyl-carrier protein] + NADP+  (cytoplasm)
   Genes: 613026.4.peg.1443 or 613026.4.peg.1517 or 613026.4.peg.1681 or 613026.4.peg.1777 or 613026.4.peg.548 or 613026.4.peg.555

7. 3-hydroxyacyl-[acyl-carrier-protein] dehydratase (n-C14:0) (3HAD140), EC 4.2.1.59
   (R)-3-Hydroxytetradecanoyl-[acyl-carrier protein] → H2O + trans-Tetradec-2-enoyl-[acyl-carrier protein]  (cytoplasm)
   Genes: 613026.4.peg.1462 or (613026.4.peg.1514 and 613026.4.peg.1515)

8. 10-methyl-undecanoyl-ACPmalonyl-[acyl-carrier-protein] C-acyltransferase (decarboxylating) (3OAS10M11), EC 2.3.1.41
   10-methyl-undecanoyl-ACP + H+ + Malonyl-[acyl-carrier protein] → 12-methyl-3-oxo-tridecanoyl-ACP + acyl carrier protein + CO2  (cytoplasm)
   Genes: (613026.4.peg.162 and 613026.4.peg.587) or (613026.4.peg.553 and 613026.4.peg.587)

9. 12-methyl-3-oxo-tridecanoyl-ACPNADP+ oxidoreductase (3OAR12M13), EC 1.1.1.100
   12-methyl-3-oxo-tridecanoyl-ACP + H+ + NADPH ⇌ 12-methyl-3-hydroxy-tridecanoyl-ACP + NADP+  (cytoplasm)
   Genes: 613026.4.peg.1443 or 613026.4.peg.1517 or 613026.4.peg.1681 or 613026.4.peg.1777 or 613026.4.peg.548 or 613026.4.peg.555

10. 12-methyl-3-hydroxy-tridecanoyl-ACP hydro-lyase (3HAD12M13), EC 4.2.1.59
   12-methyl-3-hydroxy-tridecanoyl-ACP → 12-methyl-trans-tridec-2-enoyl-ACP + H2O  (cytoplasm)
   Genes: 613026.4.peg.1462 or (613026.4.peg.1514 and 613026.4.peg.1515)

11. 10-methyl-dodecanoyl-ACPmalonyl-[acyl-carrier-protein] C-acyltransferase (decarboxylating) (3OAS10M12), EC 2.3.1.41
   10-methyl-dodecanoyl-ACP + H+ + Malonyl-[acyl-carrier protein] → 12-methyl-3-oxo-tetra-decanoyl-ACP + acyl carrier protein + CO2  (cytoplasm)
   Genes: (613026.4.peg.162 and 613026.4.peg.587) or (613026.4.peg.553 and 613026.4.peg.587)

12. 12-methyl-3-oxo-tetra-decanoyl-ACPNADP+ oxidoreductase (3OAR12M14), EC 1.1.1.100
   12-methyl-3-oxo-tetra-decanoyl-ACP + H+ + NADPH ⇌ 12-methyl-3-hydroxy-tetra-decanoyl-ACP + NADP+  (cytoplasm)
   Genes: 613026.4.peg.1443 or 613026.4.peg.1517 or 613026.4.peg.1681 or 613026.4.peg.1777 or 613026.4.peg.548 or 613026.4.peg.555

13. 12-methyl-3-hydroxy-tetra-decanoyl-ACP hydro-lyase (3HAD12M14), EC 4.2.1.59
   12-methyl-3-hydroxy-tetra-decanoyl-ACP → 12-methyl-trans-tetra-dec-2-enoyl-ACP + H2O  (cytoplasm)
   Genes: 613026.4.peg.1462 or (613026.4.peg.1514 and 613026.4.peg.1515)

14. 11-methyl-dodecanoyl-ACPmalonyl-[acyl-carrier-protein] C-acyltransferase (decarboxylating) (3OAS11M12), EC 2.3.1.41
   11-methyl-dodecanoyl-ACP + H+ + Malonyl-[acyl-carrier protein] → 13-methyl-3-oxo-tetra-decanoyl-ACP + acyl carrier protein + CO2  (cytoplasm)
   Genes: (613026.4.peg.162 and 613026.4.peg.587) or (613026.4.peg.553 and 613026.4.peg.587)

15. 13-methyl-3-oxo-tetra-decanoyl-ACPNADP+ oxidoreductase (3OAR13M14), EC 1.1.1.100
   13-methyl-3-oxo-tetra-decanoyl-ACP + H+ + NADPH ⇌ 13-methyl-3-hydroxy-tetra-decanoyl-ACP + NADP+  (cytoplasm)
   Genes: 613026.4.peg.1443 or 613026.4.peg.1517 or 613026.4.peg.1681 or 613026.4.peg.1777 or 613026.4.peg.548 or 613026.4.peg.555

16. 13-methyl-3-hydroxy-tetra-decanoyl-ACP hydro-lyase (3HAD13M14), EC 4.2.1.59
   13-methyl-3-hydroxy-tetra-decanoyl-ACP → 13-methyl-trans-tetra-dec-2-enoyl-ACP + H2O  (cytoplasm)
   Genes: 613026.4.peg.1462 or (613026.4.peg.1514 and 613026.4.peg.1515)

17. 3-oxoacyl-[acyl-carrier-protein] synthase (n-C12:0) (3OAS120), EC 2.3.1.41
   Decanoyl-ACP (n-C10:0ACP) + H+ + Malonyl-[acyl-carrier protein] → 3-Oxododecanoyl-[acyl-carrier protein] + acyl carrier protein + CO2  (cytoplasm)
   Genes: (613026.4.peg.162 and 613026.4.peg.587) or (613026.4.peg.553 and 613026.4.peg.587)

18. 3-oxoacyl-[acyl-carrier-protein] reductase (n-C12:0) (3OAR120), EC 1.1.1.100
   3-Oxododecanoyl-[acyl-carrier protein] + H+ + NADPH ⇌ (R)-3-Hydroxydodecanoyl-[acyl-carrier protein] + NADP+  (cytoplasm)
   Genes: 613026.4.peg.1443 or 613026.4.peg.1517 or 613026.4.peg.1681 or 613026.4.peg.1777 or 613026.4.peg.548 or 613026.4.peg.555

19. 3-hydroxyacyl-[acyl-carrier-protein] dehydratase (n-C12:0) (3HAD120), EC 4.2.1.59
   (R)-3-Hydroxydodecanoyl-[acyl-carrier protein] → H2O + trans-Dodec-2-enoyl-[acyl-carrier protein]  (cytoplasm)
   Genes: 613026.4.peg.1462 or (613026.4.peg.1514 and 613026.4.peg.1515)

20. 12-methyl-tridecanoyl-ACPmalonyl-[acyl-carrier-protein] C-acyltransferase (decarboxylating) (3OAS12M13), EC 2.3.1.41
   12-methyl-tridecanoyl-ACP + H+ + Malonyl-[acyl-carrier protein] → 14-methyl-3-oxo-pentadecanoyl-ACP + acyl carrier protein + CO2  (cytoplasm)
   Genes: (613026.4.peg.162 and 613026.4.peg.587) or (613026.4.peg.553 and 613026.4.peg.587)

21. 14-methyl-3-oxo-pentadecanoyl-ACPNADP+ oxidoreductase (3OAR14M15), EC 1.1.1.100
   14-methyl-3-oxo-pentadecanoyl-ACP + H+ + NADPH ⇌ 14-methyl-3-hydroxy-pentadecanoyl-ACP + NADP+  (cytoplasm)
   Genes: 613026.4.peg.1443 or 613026.4.peg.1517 or 613026.4.peg.1681 or 613026.4.peg.1777 or 613026.4.peg.548 or 613026.4.peg.555

22. 14-methyl-3-hydroxy-pentadecanoyl-ACP hydro-lyase (3HAD14M15), EC 4.2.1.59
   14-methyl-3-hydroxy-pentadecanoyl-ACP → 14-methyl-trans-pentadec-2-enoyl-ACP + H2O  (cytoplasm)
   Genes: 613026.4.peg.1462 or (613026.4.peg.1514 and 613026.4.peg.1515)

23. 12-methyl-tetra-decanoyl-ACPmalonyl-[acyl-carrier-protein] C-acyltransferase (decarboxylating) (3OAS12M14), EC 2.3.1.41
   12-methyl-tetra-decanoyl-ACP + H+ + Malonyl-[acyl-carrier protein] → 14-methyl-3-oxo-hexa-decanoyl-ACP + acyl carrier protein + CO2  (cytoplasm)
   Genes: (613026.4.peg.162 and 613026.4.peg.587) or (613026.4.peg.553 and 613026.4.peg.587)

24. 14-methyl-3-oxo-hexa-decanoyl-ACPNADP+ oxidoreductase (3OAR14M16), EC 1.1.1.100
   14-methyl-3-oxo-hexa-decanoyl-ACP + H+ + NADPH ⇌ 14-methyl-3-hydroxy-hexa-decanoyl-ACP + NADP+  (cytoplasm)
   Genes: 613026.4.peg.1443 or 613026.4.peg.1517 or 613026.4.peg.1681 or 613026.4.peg.1777 or 613026.4.peg.548 or 613026.4.peg.555

25. 14-methyl-3-hydroxy-hexa-decanoyl-ACP hydro-lyase (3HAD14M16), EC 4.2.1.59
   14-methyl-3-hydroxy-hexa-decanoyl-ACP → 14-methyl-trans-hexa-dec-2-enoyl-ACP + H2O  (cytoplasm)
   Genes: 613026.4.peg.1462 or (613026.4.peg.1514 and 613026.4.peg.1515)

26. 13-methyl-tetra-decanoyl-ACPmalonyl-[acyl-carrier-protein] C-acyltransferase (decarboxylating) (3OAS13M14), EC 2.3.1.41
   13-methyl-tetra-decanoyl-ACP + H+ + Malonyl-[acyl-carrier protein] → 15-methyl-3-oxo-hexa-decanoyl-ACP + acyl carrier protein + CO2  (cytoplasm)
   Genes: (613026.4.peg.162 and 613026.4.peg.587) or (613026.4.peg.553 and 613026.4.peg.587)

27. 15-methyl-3-oxo-hexa-decanoyl-ACPNADP+ oxidoreductase (3OAR15M16), EC 1.1.1.100
   15-methyl-3-oxo-hexa-decanoyl-ACP + H+ + NADPH ⇌ 15-methyl-3-hydroxy-hexa-decanoyl-ACP + NADP+  (cytoplasm)
   Genes: 613026.4.peg.1443 or 613026.4.peg.1517 or 613026.4.peg.1681 or 613026.4.peg.1777 or 613026.4.peg.548 or 613026.4.peg.555

28. 15-methyl-3-hydroxy-hexa-decanoyl-ACP hydro-lyase (3HAD15M16), EC 4.2.1.59
   15-methyl-3-hydroxy-hexa-decanoyl-ACP → 15-methyl-trans-hexa-dec-2-enoyl-ACP + H2O  (cytoplasm)
   Genes: 613026.4.peg.1462 or (613026.4.peg.1514 and 613026.4.peg.1515)

29. 3-oxoacyl-[acyl-carrier-protein] synthase (n-C16:0) (3OAS160), EC 2.3.1.41
   H+ + Malonyl-[acyl-carrier protein] + Myristoyl-ACP (n-C14:0ACP) → 3-Oxohexadecanoyl-[acyl-carrier protein] + acyl carrier protein + CO2  (cytoplasm)
   Genes: (613026.4.peg.162 and 613026.4.peg.587) or (613026.4.peg.553 and 613026.4.peg.587)

30. 3-oxoacyl-[acyl-carrier-protein] reductase (n-C16:0) (3OAR160), EC 1.1.1.100
   3-Oxohexadecanoyl-[acyl-carrier protein] + H+ + NADPH ⇌ R-3-hydroxypalmitoyl-[acyl-carrier protein] + NADP+  (cytoplasm)
   Genes: 613026.4.peg.1443 or 613026.4.peg.1517 or 613026.4.peg.1681 or 613026.4.peg.1777 or 613026.4.peg.548 or 613026.4.peg.555

31. 3-hydroxyacyl-[acyl-carrier-protein] dehydratase (n-C16:0) (3HAD160), EC 4.2.1.59
   R-3-hydroxypalmitoyl-[acyl-carrier protein] → H2O + trans-Hexadec-2-enoyl-[acyl-carrier protein]  (cytoplasm)
   Genes: 613026.4.peg.1462 or (613026.4.peg.1514 and 613026.4.peg.1515)

32. 3-oxoacyl-[acyl-carrier-protein] synthase (n-C18:0) (3OAS180), EC 2.3.1.41
   H+ + Malonyl-[acyl-carrier protein] + Palmitoyl-ACP (n-C16:0ACP) → 3-Oxooctadecanoyl-[acyl-carrier protein] + acyl carrier protein + CO2  (cytoplasm)
   Genes: (613026.4.peg.162 and 613026.4.peg.587) or (613026.4.peg.553 and 613026.4.peg.587)

33. 3-oxoacyl-[acyl-carrier-protein] reductase (n-C18:0) (3OAR180), EC 1.1.1.100
   3-Oxooctadecanoyl-[acyl-carrier protein] + H+ + NADPH ⇌ (R)-3-Hydroxyoctadecanoyl-[acyl-carrier protein] + NADP+  (cytoplasm)
   Genes: 613026.4.peg.1443 or 613026.4.peg.1517 or 613026.4.peg.1681 or 613026.4.peg.1777 or 613026.4.peg.548 or 613026.4.peg.555

34. 3-hydroxyacyl-[acyl-carrier-protein] dehydratase (n-C18:0) (3HAD180), EC 4.2.1.59
   (R)-3-Hydroxyoctadecanoyl-[acyl-carrier protein] → H2O + trans-octadec-2-enoyl-[acyl-carrier protein]  (cytoplasm)
   Genes: 613026.4.peg.1462 or (613026.4.peg.1514 and 613026.4.peg.1515)

35. 2-methylpropionyl-ACPmalonyl-[acyl-carrier-protein] C-acyltransferase (decarboxylating) (3OAS2M3), EC 2.3.1.41
   2-methylpropionyl-ACP,isobutyryl-ACP + H+ + Malonyl-[acyl-carrier protein] → 4-methyl-3-oxo-pentanoyl-ACP + acyl carrier protein + CO2  (cytoplasm)
   Genes: (613026.4.peg.162 and 613026.4.peg.587) or (613026.4.peg.553 and 613026.4.peg.587)

36. 4-methyl-3-oxo-pentanoyl-ACPNADP+ oxidoreductase (3OAR4M5), EC 1.1.1.100
   4-methyl-3-oxo-pentanoyl-ACP + H+ + NADPH ⇌ 4-methyl-3-hydroxy-pentanoyl-ACP + NADP+  (cytoplasm)
   Genes: 613026.4.peg.1443 or 613026.4.peg.1517 or 613026.4.peg.1681 or 613026.4.peg.1777 or 613026.4.peg.548 or 613026.4.peg.555

37. 4-methyl-3-hydroxy-pentanoyl-ACP hydro-lyase (3HAD4M5), EC 4.2.1.59
   4-methyl-3-hydroxy-pentanoyl-ACP → 4-methyl-trans-pent-2-enoyl-ACP + H2O  (cytoplasm)
   Genes: 613026.4.peg.1462 or (613026.4.peg.1514 and 613026.4.peg.1515)

38. 3-methylbutanoyl-ACPmalonyl-[acyl-carrier-protein] C-acyltransferase (decarboxylating) (3OAS3M4), EC 2.3.1.41
   3-methylbutanoyl-ACP,isovaleryl-ACP + H+ + Malonyl-[acyl-carrier protein] → 5-methyl-3-oxo-hexanoyl-ACP + acyl carrier protein + CO2  (cytoplasm)
   Genes: (613026.4.peg.162 and 613026.4.peg.587) or (613026.4.peg.553 and 613026.4.peg.587)

39. 5-methyl-3-oxo-hexanoyl-ACPNADP+ oxidoreductase (3OAR5M6), EC 1.1.1.100
   5-methyl-3-oxo-hexanoyl-ACP + H+ + NADPH ⇌ 5-methyl-3-hydroxy-hexanoyl-ACP + NADP+  (cytoplasm)
   Genes: 613026.4.peg.1443 or 613026.4.peg.1517 or 613026.4.peg.1681 or 613026.4.peg.1777 or 613026.4.peg.548 or 613026.4.peg.555

40. 5-methyl-3-hydroxy-hexanoyl-ACP hydro-lyase (3HAD5M6), EC 4.2.1.59
   5-methyl-3-hydroxy-hexanoyl-ACP → 5-methyl-trans-hex-2-enoyl-ACP + H2O  (cytoplasm)
   Genes: 613026.4.peg.1462 or (613026.4.peg.1514 and 613026.4.peg.1515)

41. 4-methyl-3-oxo-hexanoyl-ACPmalonyl-[acyl-carrier-protein] C-acyltransferase (decarboxylating) (3OAS4M3O6), EC 2.3.1.41
   2-methylbutanoyl-ACP,2-methylbutyryl-ACP + H+ + Malonyl-[acyl-carrier protein] → 4-methyl-3-oxo-hexanoyl-ACP + acyl carrier protein + CO2  (cytoplasm)
   Genes: (613026.4.peg.162 and 613026.4.peg.587) or (613026.4.peg.553 and 613026.4.peg.587)

42. 4-methyl-3-oxo-hexanoyl-ACPNADP+ oxidoreductase (3OAR4M6), EC 1.1.1.100
   4-methyl-3-oxo-hexanoyl-ACP + H+ + NADPH ⇌ 4-methyl-3-hydroxy-hexanoyl-ACP + NADP+  (cytoplasm)
   Genes: 613026.4.peg.1443 or 613026.4.peg.1517 or 613026.4.peg.1681 or 613026.4.peg.1777 or 613026.4.peg.548 or 613026.4.peg.555

43. 4-methyl-3-hydroxy-hexanoyl-ACP hydro-lyase (3HAD4M6), EC 4.2.1.59
   4-methyl-3-hydroxy-hexanoyl-ACP → 4-methyl-trans-hex-2-enoyl-ACP + H2O  (cytoplasm)
   Genes: 613026.4.peg.1462 or (613026.4.peg.1514 and 613026.4.peg.1515)

44. 4-methyl-pentanoyl-ACPmalonyl-[acyl-carrier-protein] C-acyltransferase (decarboxylating) (3OAS4M5), EC 2.3.1.41
   4-methyl-pentanoyl-ACP + H+ + Malonyl-[acyl-carrier protein] → 6-methyl-3-oxo-heptanoyl-ACP + acyl carrier protein + CO2  (cytoplasm)
   Genes: (613026.4.peg.162 and 613026.4.peg.587) or (613026.4.peg.553 and 613026.4.peg.587)

45. 6-methyl-3-oxo-heptanoyl-ACPNADP+ oxidoreductase (3OAR6M7), EC 1.1.1.100
   6-methyl-3-oxo-heptanoyl-ACP + H+ + NADPH ⇌ 6-methyl-3-hydroxy-heptanoyl-ACP + NADP+  (cytoplasm)
   Genes: 613026.4.peg.1443 or 613026.4.peg.1517 or 613026.4.peg.1681 or 613026.4.peg.1777 or 613026.4.peg.548 or 613026.4.peg.555

46. 6-methyl-3-hydroxy-heptanoyl-ACP hydro-lyase (3HAD6M7), EC 4.2.1.59
   6-methyl-3-hydroxy-heptanoyl-ACP → 6-methyl-trans-hept-2-enoyl-ACP + H2O  (cytoplasm)
   Genes: 613026.4.peg.1462 or (613026.4.peg.1514 and 613026.4.peg.1515)

47. 4-methyl-hexanoyl-ACPmalonyl-[acyl-carrier-protein] C-acyltransferase (decarboxylating) (3OAS4M6), EC 2.3.1.41
   4-methyl-hexanoyl-ACP + H+ + Malonyl-[acyl-carrier protein] → 6-methyl-3-oxo-octanoyl-ACP + acyl carrier protein + CO2  (cytoplasm)
   Genes: (613026.4.peg.162 and 613026.4.peg.587) or (613026.4.peg.553 and 613026.4.peg.587)

48. 6-methyl-3-oxo-octanoyl-ACPNADP+ oxidoreductase (3OAR6M8), EC 1.1.1.100
   6-methyl-3-oxo-octanoyl-ACP + H+ + NADPH ⇌ 6-methyl-3-hydroxy-octanoyl-ACP + NADP+  (cytoplasm)
   Genes: 613026.4.peg.1443 or 613026.4.peg.1517 or 613026.4.peg.1681 or 613026.4.peg.1777 or 613026.4.peg.548 or 613026.4.peg.555

49. 6-methyl-3-hydroxy-octanoyl-ACP hydro-lyase (3HAD6M8), EC 4.2.1.59
   6-methyl-3-hydroxy-octanoyl-ACP → 6-methyl-trans-oct-2-enoyl-ACP + H2O  (cytoplasm)
   Genes: 613026.4.peg.1462 or (613026.4.peg.1514 and 613026.4.peg.1515)

50. 5-methyl-hexanoyl-ACPmalonyl-[acyl-carrier-protein] C-acyltransferase (decarboxylating) (3OAS5M6), EC 2.3.1.41
   5-methyl-hexanoyl-ACP + H+ + Malonyl-[acyl-carrier protein] → 7-methyl-3-oxo-octanoyl-ACP + acyl carrier protein + CO2  (cytoplasm)
   Genes: (613026.4.peg.162 and 613026.4.peg.587) or (613026.4.peg.553 and 613026.4.peg.587)

51. 7-methyl-3-oxo-octanoyl-ACPNADP+ oxidoreductase (3OAR7M8), EC 1.1.1.100
   7-methyl-3-oxo-octanoyl-ACP + H+ + NADPH ⇌ 7-methyl-3-hydroxy-octanoyl-ACP + NADP+  (cytoplasm)
   Genes: 613026.4.peg.1443 or 613026.4.peg.1517 or 613026.4.peg.1681 or 613026.4.peg.1777 or 613026.4.peg.548 or 613026.4.peg.555

52. 7-methyl-3-hydroxy-octanoyl-ACP hydro-lyase (3HAD7M8), EC 4.2.1.59
   7-methyl-3-hydroxy-octanoyl-ACP → 7-methyl-trans-oct-2-enoyl-ACP + H2O  (cytoplasm)
   Genes: 613026.4.peg.1462 or (613026.4.peg.1514 and 613026.4.peg.1515)

53. 3-oxoacyl-[acyl-carrier-protein] synthase (n-C6:0) (3OAS60), EC 2.3.1.41
   Butyryl-ACP (n-C4:0ACP) + H+ + Malonyl-[acyl-carrier protein] → 3-Oxohexanoyl-[acyl-carrier protein] + acyl carrier protein + CO2  (cytoplasm)
   Genes: (613026.4.peg.162 and 613026.4.peg.587) or (613026.4.peg.553 and 613026.4.peg.587)

54. 3-oxoacyl-[acyl-carrier-protein] reductase (n-C6:0) (3OAR60), EC 1.1.1.100
   3-Oxohexanoyl-[acyl-carrier protein] + H+ + NADPH ⇌ (R)-3-Hydroxyhexanoyl-[acyl-carrier protein] + NADP+  (cytoplasm)
   Genes: 613026.4.peg.1443 or 613026.4.peg.1517 or 613026.4.peg.1681 or 613026.4.peg.1777 or 613026.4.peg.548 or 613026.4.peg.555

55. 3-hydroxyacyl-[acyl-carrier-protein] dehydratase (n-C6:0) (3HAD60), EC 4.2.1.59
   (R)-3-Hydroxyhexanoyl-[acyl-carrier protein] → H2O + trans-Hex-2-enoyl-[acyl-carrier protein]  (cytoplasm)
   Genes: 613026.4.peg.1462 or (613026.4.peg.1514 and 613026.4.peg.1515)

56. 6-methyl-heptanoyl-ACPmalonyl-[acyl-carrier-protein] C-acyltransferase (decarboxylating) (3OAS6M7), EC 2.3.1.41
   6-methyl-heptanoyl-ACP + H+ + Malonyl-[acyl-carrier protein] → 8-methyl-3-oxo-nonanoyl-ACP + acyl carrier protein + CO2  (cytoplasm)
   Genes: (613026.4.peg.162 and 613026.4.peg.587) or (613026.4.peg.553 and 613026.4.peg.587)

57. 8-methyl-3-oxo-nonanoyl-ACPNADP+ oxidoreductase (3OAR8M9), EC 1.1.1.100
   8-methyl-3-oxo-nonanoyl-ACP + H+ + NADPH ⇌ 8-methyl-3-hydroxy-nonanoyl-ACP + NADP+  (cytoplasm)
   Genes: 613026.4.peg.1443 or 613026.4.peg.1517 or 613026.4.peg.1681 or 613026.4.peg.1777 or 613026.4.peg.548 or 613026.4.peg.555

58. 8-methyl-3-hydroxy-nonanoyl-ACP hydro-lyase (3HAD8M9), EC 4.2.1.59
   8-methyl-3-hydroxy-nonanoyl-ACP → 8-methyl-trans-non-2-enoyl-ACP + H2O  (cytoplasm)
   Genes: 613026.4.peg.1462 or (613026.4.peg.1514 and 613026.4.peg.1515)

59. 6-methyl-octanoyl-ACPmalonyl-[acyl-carrier-protein] C-acyltransferase (decarboxylating) (3OAS6M8), EC 2.3.1.41
   6-methyl-octanoyl-ACP + H+ + Malonyl-[acyl-carrier protein] → 8-methyl-3-oxo-decanoyl-ACP + acyl carrier protein + CO2  (cytoplasm)
   Genes: (613026.4.peg.162 and 613026.4.peg.587) or (613026.4.peg.553 and 613026.4.peg.587)

60. 8-methyl-3-oxo-decanoyl-ACPNADP+ oxidoreductase (3OAR8M10), EC 1.1.1.100
   8-methyl-3-oxo-decanoyl-ACP + H+ + NADPH ⇌ 8-methyl-3-hydroxy-decanoyl-ACP + NADP+  (cytoplasm)
   Genes: 613026.4.peg.1443 or 613026.4.peg.1517 or 613026.4.peg.1681 or 613026.4.peg.1777 or 613026.4.peg.548 or 613026.4.peg.555

61. 8-methyl-3-hydroxy-decanoyl-ACP hydro-lyase (3HAD8M10), EC 4.2.1.59
   8-methyl-3-hydroxy-decanoyl-ACP → 8-methyl-trans-dec-2-enoyl-ACP + H2O  (cytoplasm)
   Genes: 613026.4.peg.1462 or (613026.4.peg.1514 and 613026.4.peg.1515)

62. 7-methyl-octanoyl-ACPmalonyl-[acyl-carrier-protein] C-acyltransferase (decarboxylating) (3OAS7M8), EC 2.3.1.41
   7-methyl-octanoyl-ACP + H+ + Malonyl-[acyl-carrier protein] → 9-methyl-3-oxo-decanoyl-ACP + acyl carrier protein + CO2  (cytoplasm)
   Genes: (613026.4.peg.162 and 613026.4.peg.587) or (613026.4.peg.553 and 613026.4.peg.587)

63. 9-methyl-3-oxo-decanoyl-ACPNADP+ oxidoreductase (3OAR9M10), EC 1.1.1.100
   9-methyl-3-oxo-decanoyl-ACP + H+ + NADPH ⇌ 9-methyl-3-hydroxy-decanoyl-ACP + NADP+  (cytoplasm)
   Genes: 613026.4.peg.1443 or 613026.4.peg.1517 or 613026.4.peg.1681 or 613026.4.peg.1777 or 613026.4.peg.548 or 613026.4.peg.555

64. 9-methyl-3-hydroxy-decanoyl-ACP hydro-lyase (3HAD9M10), EC 4.2.1.59
   9-methyl-3-hydroxy-decanoyl-ACP → 9-methyl-trans-dec-2-enoyl-ACP + H2O  (cytoplasm)
   Genes: 613026.4.peg.1462 or (613026.4.peg.1514 and 613026.4.peg.1515)

65. 3-oxoacyl-[acyl-carrier-protein] synthase (n-C8:0) (3OAS80), EC 2.3.1.41
   H+ + Hexanoyl-ACP (n-C6:0ACP) + Malonyl-[acyl-carrier protein] → 3-Oxooctanoyl-[acyl-carrier protein] + acyl carrier protein + CO2  (cytoplasm)
   Genes: (613026.4.peg.162 and 613026.4.peg.587) or (613026.4.peg.553 and 613026.4.peg.587)

66. 3-oxoacyl-[acyl-carrier-protein] reductase (n-C8:0) (3OAR80), EC 1.1.1.100
   3-Oxooctanoyl-[acyl-carrier protein] + H+ + NADPH ⇌ (R)-3-Hydroxyoctanoyl-[acyl-carrier protein] + NADP+  (cytoplasm)
   Genes: 613026.4.peg.1443 or 613026.4.peg.1517 or 613026.4.peg.1681 or 613026.4.peg.1777 or 613026.4.peg.548 or 613026.4.peg.555

67. 3-hydroxyacyl-[acyl-carrier-protein] dehydratase (n-C8:0) (3HAD80), EC 4.2.1.59
   (R)-3-Hydroxyoctanoyl-[acyl-carrier protein] → H2O + trans-Oct-2-enoyl-[acyl-carrier protein]  (cytoplasm)
   Genes: 613026.4.peg.1462 or (613026.4.peg.1514 and 613026.4.peg.1515)

68. 8-methyl-decanoyl-ACPmalonyl-[acyl-carrier-protein] C-acyltransferase (decarboxylating) (3OAS8M10), EC 2.3.1.41
   8-methyl-decanoyl-ACP + H+ + Malonyl-[acyl-carrier protein] → 10-methyl-3-oxo-dodecanoyl-ACP + acyl carrier protein + CO2  (cytoplasm)
   Genes: (613026.4.peg.162 and 613026.4.peg.587) or (613026.4.peg.553 and 613026.4.peg.587)

69. 10-methyl-3-oxo-dodecanoyl-ACPNADP+ oxidoreductase (3OAR10M12), EC 1.1.1.100
   10-methyl-3-oxo-dodecanoyl-ACP + H+ + NADPH ⇌ 10-methyl-3-hydroxy-dodecanoyl-ACP + NADP+  (cytoplasm)
   Genes: 613026.4.peg.1443 or 613026.4.peg.1517 or 613026.4.peg.1681 or 613026.4.peg.1777 or 613026.4.peg.548 or 613026.4.peg.555

70. 10-methyl-3-hydroxy-dodecanoyl-ACP hydro-lyase (3HAD10M12), EC 4.2.1.59
   10-methyl-3-hydroxy-dodecanoyl-ACP → 10-methyl-trans-dodec-2-enoyl-ACP + H2O  (cytoplasm)
   Genes: 613026.4.peg.1462 or (613026.4.peg.1514 and 613026.4.peg.1515)

71. 8-methyl-nonanoyl-ACPmalonyl-[acyl-carrier-protein] C-acyltransferase (decarboxylating) (3OAS8M9), EC 2.3.1.41
   8-methyl-nonanoyl-ACP + H+ + Malonyl-[acyl-carrier protein] → 10-methyl-3-oxo-undecanoyl-ACP + acyl carrier protein + CO2  (cytoplasm)
   Genes: (613026.4.peg.162 and 613026.4.peg.587) or (613026.4.peg.553 and 613026.4.peg.587)

72. 10-methyl-3-oxo-undecanoyl-ACPNADP+ oxidoreductase (3OAR10M11), EC 1.1.1.100
   10-methyl-3-oxo-undecanoyl-ACP + H+ + NADPH ⇌ 10-methyl-3-hydroxy-undecanoyl-ACP + NADP+  (cytoplasm)
   Genes: 613026.4.peg.1443 or 613026.4.peg.1517 or 613026.4.peg.1681 or 613026.4.peg.1777 or 613026.4.peg.548 or 613026.4.peg.555

73. 10-methyl-3-hydroxy-undecanoyl-ACP hydro-lyase (3HAD10M11), EC 4.2.1.59
   10-methyl-3-hydroxy-undecanoyl-ACP → 10-methyl-trans-undec-2-enoyl-ACP + H2O  (cytoplasm)
   Genes: 613026.4.peg.1462 or (613026.4.peg.1514 and 613026.4.peg.1515)

74. 9-methyl-decanoyl-ACPmalonyl-[acyl-carrier-protein] C-acyltransferase (decarboxylating) (3OAS9M10), EC 2.3.1.41
   9-methyl-decanoyl-ACP + H+ + Malonyl-[acyl-carrier protein] → 11-methyl-3-oxo-dodecanoyl-ACP + acyl carrier protein + CO2  (cytoplasm)
   Genes: (613026.4.peg.162 and 613026.4.peg.587) or (613026.4.peg.553 and 613026.4.peg.587)

75. 11-methyl-3-oxo-dodecanoyl-ACPNADP+ oxidoreductase (3OAR11M12), EC 1.1.1.100
   11-methyl-3-oxo-dodecanoyl-ACP + H+ + NADPH ⇌ 11-methyl-3-hydroxy-dodecanoyl-ACP + NADP+  (cytoplasm)
   Genes: 613026.4.peg.1443 or 613026.4.peg.1517 or 613026.4.peg.1681 or 613026.4.peg.1777 or 613026.4.peg.548 or 613026.4.peg.555

76. 11-methyl-3-hydroxy-dodecanoyl-ACP hydro-lyase (3HAD11M12), EC 4.2.1.59
   11-methyl-3-hydroxy-dodecanoyl-ACP → 11-methyl-trans-dodec-2-enoyl-ACP + H2O  (cytoplasm)
   Genes: 613026.4.peg.1462 or (613026.4.peg.1514 and 613026.4.peg.1515)

77. 3-hydroxyacyl-CoA ((R)-3-hydroxybutanoyl-CoA) (ECOAH1R), EC 4.2.1.55
   (R)-3-hydroxybutanoyl-CoA(4-) ⇌ crotonoyl-CoA(4-) + H2O  (cytoplasm)
   Genes: 613026.4.peg.1442

78. fatty-acid--CoA ligase (tetradecanoate) (FACOAL140)
   ATP + CoA + tetradecanoate (n-C14:0) ⇌ AMP + Diphosphate + Tetradecanoyl-CoA (n-C14:0CoA)  (cytoplasm)
   Genes: 613026.4.peg.1521 or 613026.4.peg.2252

79. C160 Fatty Acid Activation (FACOAL160i), EC 6.2.1.3
   ATP + CoA + Hexadecanoate (n-C16:0) → AMP + Palmitoyl-CoA (n-C16:0CoA) + Diphosphate  (cytoplasm)
   Genes: 613026.4.peg.1521 or 613026.4.peg.2252

80. Fatty-Acid- Coenzyme A Ligase (Hexadecenoate) (FACOAL161)
   ATP + CoA + Hexadecenoate (n-C16:1) ⇌ AMP + Hexadecenoyl-CoA (n-C16:1CoA) + Diphosphate  (cytoplasm)
   Genes: 613026.4.peg.1521 or 613026.4.peg.2252

81. C180 Fatty Acid Activation (FACOAL180i), EC 6.2.1.3
   ATP + CoA + octadecanoate (n-C18:0) → AMP + Diphosphate + Stearoyl-CoA (n-C18:0CoA)  (cytoplasm)
   Genes: 613026.4.peg.1521 or 613026.4.peg.2252

82. C181 Fatty Acid Activation (FACOAL181i), EC 6.2.1.3
   ATP + CoA + octadecenoate (n-C18:1) → AMP + Octadecenoyl-CoA (n-C18:1CoA) + Diphosphate  (cytoplasm)
   Genes: 613026.4.peg.1521 or 613026.4.peg.2252

83. fatty-acid--CoA ligase (ANTEISO15) (FACOALAI15), EC 6.2.1.3
   ATP + CoA + Fatty acid (Anteiso-C15:0) ⇌ fa4coa,Anteiso-C15:0 CoA Anteisopentadecanoyl-CoA + AMP + Diphosphate  (cytoplasm)
   Genes: 613026.4.peg.1521 or 613026.4.peg.2252

84. fatty-acid--CoA ligase (ANTEISO17) (FACOALAI17), EC 6.2.1.3
   ATP + CoA + Fatty acid (Anteiso-C17:0) ⇌ fa12coa,Anteiso-C17:0 CoA Anteisoheptadecanoyl-CoA + AMP + Diphosphate  (cytoplasm)
   Genes: 613026.4.peg.1521 or 613026.4.peg.2252

85. fatty-acid--CoA ligase (ISO14) (FACOALI14), EC 6.2.1.3
   ATP + CoA + Fatty acid (Iso-C14:0) ⇌ AMP + fa1coa,Iso-C14:0 CoA Isotetradecanoyl-CoA + Diphosphate  (cytoplasm)
   Genes: 613026.4.peg.1521 or 613026.4.peg.2252

86. fatty-acid--CoA ligase (ISO15) (FACOALI15), EC 6.2.1.3
   ATP + CoA + Fatty acid (Iso-C15:0) ⇌ AMP + fa3coa,Iso-C15:0 CoA Isopentadecanoyl-CoA + Diphosphate  (cytoplasm)
   Genes: 613026.4.peg.1521 or 613026.4.peg.2252

87. fatty-acid--CoA ligase (ISO16) (FACOALI16), EC 6.2.1.3
   ATP + CoA + Fatty acid (iso-C16:0) ⇌ AMP + fa6coa,Iso-C16:0 CoA Isohexadecanoyl-CoA + Diphosphate  (cytoplasm)
   Genes: 613026.4.peg.1521 or 613026.4.peg.2252

88. fatty-acid--CoA ligase (ISO17) (FACOALI17), EC 6.2.1.3
   ATP + CoA + Fatty acid (Iso-C17:0) ⇌ AMP + fa11coa, Iso-C17:0 CoA Isoheptadecanoyl-CoA + Diphosphate  (cytoplasm)
   Genes: 613026.4.peg.1521 or 613026.4.peg.2252

89. beta-ketoacyl-ACP synthase (KAS14), EC 2.3.1.41
   Acetyl-ACP + H+ + Malonyl-[acyl-carrier protein] → acyl carrier protein + Acetoacetyl-ACP + CO2  (cytoplasm)
   Genes: (613026.4.peg.162 and 613026.4.peg.587) or (613026.4.peg.553 and 613026.4.peg.587)

90. 3-oxoacyl-[acyl-carrier-protein] reductase (n-C4:0) (3OAR40), EC 1.1.1.100
   Acetoacetyl-ACP + H+ + NADPH ⇌ (3R)-3-Hydroxyacyl-[acyl-carrier protein] + NADP+  (cytoplasm)
   Genes: 613026.4.peg.1443 or 613026.4.peg.1517 or 613026.4.peg.1681 or 613026.4.peg.1777 or 613026.4.peg.548 or 613026.4.peg.555

91. 3-hydroxyacyl-[acyl-carrier-protein] dehydratase (n-C4:0) (3HAD40), EC 4.2.1.59
   (3R)-3-Hydroxyacyl-[acyl-carrier protein] → But-2-enoyl-[acyl-carrier protein] + H2O  (cytoplasm)
   Genes: 613026.4.peg.1462 or (613026.4.peg.1514 and 613026.4.peg.1515)

Genes: 613026.4.peg.1462, 613026.4.peg.1514, 613026.4.peg.1515, 613026.4.peg.1443, 613026.4.peg.1517, 613026.4.peg.1681, 613026.4.peg.1777, 613026.4.peg.548, 613026.4.peg.555, 613026.4.peg.162, 613026.4.peg.587, 613026.4.peg.553, 613026.4.peg.1442, 613026.4.peg.1521, 613026.4.peg.2252